One subsystem of AGORA2 Streptococcus agalactiae PR06, a genome-scale metabolic model of Streptococcus agalactiae PR06, version 2.01: 471 reactions and 132 genes (part 1 of 3).

1. Transport of D-Glucuronate (in),1-hydroxy S-ibuprofen-glucuronide
   1-hydroxy S-ibuprofen-glucuronide [extracellular space] -> 1-hydroxy S-ibuprofen-glucuronide [cytosol]
   Genes: 1279012.3.126_58.peg

2. beta-glucuronidase reaction product export,1-hydroxy S-ibuprofen
   1-hydroxy S-ibuprofen [cytosol] -> 1-hydroxy S-ibuprofen [extracellular space]

3. transport of D-Glucuronate 1-OH-midazolam-glucuronide
   1-OH-midazolam-glucuronide [extracellular space] -> 1-OH-midazolam-glucuronide [cytosol]
   Genes: 1279012.3.126_58.peg

4. beta-glucuronidase reaction product export 1-OH-midazolam
   1-OH-midazolam [cytosol] -> 1-OH-midazolam [extracellular space]

5. transport of D-Glucuronate 2-hydroxy-atorvastatin-acyl-glucuronide
   2-hydroxy-atorvastatin-acyl-glucuronide [extracellular space] -> 2-hydroxy-atorvastatin-acyl-glucuronide [cytosol]
   Genes: 1279012.3.126_58.peg

6. beta-glucuronidase reaction product export 2-hydroxy-atorvastatin-acid / ortho-hydroxy-atorvastatin acid
   2-hydroxy-atorvastatin-acid / ortho-hydroxy-atorvastatin acid [cytosol] -> 2-hydroxy-atorvastatin-acid / ortho-hydroxy-atorvastatin acid [extracellular space]

7. transport of D-Glucuronate 2-hydroxy-atorvastatin-lactone-glucuronide
   2-hydroxy-atorvastatin-lactone-glucuronide [extracellular space] -> 2-hydroxy-atorvastatin-lactone-glucuronide [cytosol]
   Genes: 1279012.3.126_58.peg

8. beta-glucuronidase reaction product export 2-hydroxy-atorvastatin-lactone / ortho-hydroxy-atorvastatin lactone
   2-hydroxy-atorvastatin-lactone / ortho-hydroxy-atorvastatin lactone [cytosol] -> 2-hydroxy-atorvastatin-lactone / ortho-hydroxy-atorvastatin lactone [extracellular space]

9. Transport of D-Glucuronate (in),2-hydroxy S-ibuprofen-glucuronide
   2-hydroxy S-ibuprofen-glucuronide [extracellular space] -> 2-hydroxy S-ibuprofen-glucuronide [cytosol]
   Genes: 1279012.3.126_58.peg

10. beta-glucuronidase reaction product export,2-hydroxy-S-ibuprofen
   2-hydroxy-S-ibuprofen [cytosol] -> 2-hydroxy-S-ibuprofen [extracellular space]

11. transport of D-Glucuronate 2-Hydroxy Carbamazepine Glucuronide
   2-Hydroxy Carbamazepine Glucuronide [extracellular space] -> 2-Hydroxy Carbamazepine Glucuronide [cytosol]
   Genes: 1279012.3.126_58.peg

12. beta-glucuronidase reaction product export 2-Hydroxycarbamazepine
   2-Hydroxycarbamazepine [cytosol] -> 2-Hydroxycarbamazepine [extracellular space]

13. transport of D-Glucuronate 2-Hydroxymetronidazole Glucuronide
   2-Hydroxymetronidazole Glucuronide [extracellular space] -> 2-Hydroxymetronidazole Glucuronide [cytosol]
   Genes: 1279012.3.126_58.peg

14. beta-glucuronidase reaction product export 2-Hydroxymetronidazole
   2-Hydroxymetronidazole [cytosol] -> 2-Hydroxymetronidazole [extracellular space]

15. Transport of D-Glucuronate (in),3-hydroxy S-ibuprofen-glucuronide
   3-hydroxy S-ibuprofen-glucuronide [extracellular space] -> 3-hydroxy S-ibuprofen-glucuronide [cytosol]
   Genes: 1279012.3.126_58.peg

16. beta-glucuronidase reaction product export,3-hydroxy S-ibuprofen
   3-hydroxy S-ibuprofen [cytosol] -> 3-hydroxy S-ibuprofen [extracellular space]

17. beta-glucuronidase reaction product export 3-methoxy-acetaminophen
   3-methoxy-acetaminophen [cytosol] -> 3-methoxy-acetaminophen [extracellular space]

18. transport of D-Glucuronate 3-Hydroxy Carbamazepine Glucuronide
   3-Hydroxy Carbamazepine Glucuronide [extracellular space] -> 3-Hydroxy Carbamazepine Glucuronide [cytosol]
   Genes: 1279012.3.126_58.peg

19. beta-glucuronidase reaction product export 3-Hydroxycarbamazepine
   3-Hydroxycarbamazepine [cytosol] -> 3-Hydroxycarbamazepine [extracellular space]

20. transport of D-Glucuronate 3-Hydroxydesloratadine Glucuronide
   3-Hydroxydesloratadine Glucuronide [extracellular space] -> 3-Hydroxydesloratadine Glucuronide [cytosol]
   Genes: 1279012.3.126_58.peg

21. beta-glucuronidase reaction product export 3-Hydroxydesloratadine
   3-Hydroxydesloratadine [cytosol] -> 3-Hydroxydesloratadine [extracellular space]

22. transport of D-Glucuronate 3-Hydroxy N-Desethylamiodarone Glucuronide (3-Hydroxy_MDEA_Glc) (M15)
   3-Hydroxy N-Desethylamiodarone Glucuronide (3-Hydroxy_MDEA_Glc) (M15) [extracellular space] -> 3-Hydroxy N-Desethylamiodarone Glucuronide (3-Hydroxy_MDEA_Glc) (M15) [cytosol]
   Genes: 1279012.3.126_58.peg

23. beta-glucuronidase reaction product export 3-Hydroxy N-Desethylamiodarone (3-Hydroxy_MDEA) (M8)
   3-Hydroxy N-Desethylamiodarone (3-Hydroxy_MDEA) (M8) [cytosol] -> 3-Hydroxy N-Desethylamiodarone (3-Hydroxy_MDEA) (M8) [extracellular space]

24. transport of D-Glucuronate 3-Hydroxymorphinan O-Glucuronide
   3-Hydroxymorphinan O-Glucuronide [extracellular space] -> 3-Hydroxymorphinan O-Glucuronide [cytosol]
   Genes: 1279012.3.126_58.peg

25. beta-glucuronidase reaction product export 3-Hydroxymorphinan
   3-Hydroxymorphinan [cytosol] -> 3-Hydroxymorphinan [extracellular space]

26. transport of D-Glucuronate 4-Dehydroxytempol 1-O-Glucuronide
   4-Dehydroxytempol 1-O-Glucuronide [extracellular space] -> 4-Dehydroxytempol 1-O-Glucuronide [cytosol]
   Genes: 1279012.3.126_58.peg

27. beta-glucuronidase reaction product export 4-Dehydroxytempol
   4-Dehydroxytempol [cytosol] -> 4-Dehydroxytempol [extracellular space]

28. transport of D-Glucuronate 4-OH-midazolam-glucuronide
   4-OH-midazolam-glucuronide [extracellular space] -> 4-OH-midazolam-glucuronide [cytosol]
   Genes: 1279012.3.126_58.peg

29. beta-glucuronidase reaction product export 4-OH-midazolam
   4-OH-midazolam [cytosol] -> 4-OH-midazolam [extracellular space]

30. transport of D-Glucuronate 4-Hydroxydiclofenac Glucuronide
   4-Hydroxydiclofenac Glucuronide [extracellular space] -> 4-Hydroxydiclofenac Glucuronide [cytosol]
   Genes: 1279012.3.126_58.peg

31. beta-glucuronidase reaction product export 4-Hydroxydiclofenac
   4-Hydroxydiclofenac [cytosol] -> 4-Hydroxydiclofenac [extracellular space]

32. transport of D-Glucuronate 4-Hydroxybenzyl Ketoprofen Glucuronide
   4-Hydroxybenzyl Ketoprofen Glucuronide [extracellular space] -> 4-Hydroxybenzyl Ketoprofen Glucuronide [cytosol]
   Genes: 1279012.3.126_58.peg

33. beta-glucuronidase reaction product export 4-Hydroxybenzyl Ketoprofen
   4-Hydroxybenzyl Ketoprofen [cytosol] -> 4-Hydroxybenzyl Ketoprofen [extracellular space]

34. transport of D-Glucuronate 4-Hydroxy Levamisole Glucuronide
   4-Hydroxy Levamisole Glucuronide [extracellular space] -> 4-Hydroxy Levamisole Glucuronide [cytosol]
   Genes: 1279012.3.126_58.peg

35. beta-glucuronidase reaction product export 4-Hydroxy Levamisole (M1)
   4-Hydroxy Levamisole (M1) [cytosol] -> 4-Hydroxy Levamisole (M1) [extracellular space]

36. transport of D-Glucuronate 4-Hydroxymethamphetamine Glucuronide
   4-Hydroxymethamphetamine Glucuronide [extracellular space] -> 4-Hydroxymethamphetamine Glucuronide [cytosol]
   Genes: 1279012.3.126_58.peg

37. beta-glucuronidase reaction product export 4-Hydroxymethamphetamine
   4-Hydroxymethamphetamine [cytosol] -> 4-Hydroxymethamphetamine [extracellular space]

38. transport of D-Glucuronate 4-Hydroxypropranolol Glucuronide
   4-Hydroxypropranolol Glucuronide [extracellular space] -> 4-Hydroxypropranolol Glucuronide [cytosol]
   Genes: 1279012.3.126_58.peg

39. beta-glucuronidase reaction product export 4-Hydroxypropanolol
   4-Hydroxypropanolol [cytosol] -> 4-Hydroxypropanolol [extracellular space]

40. transport of D-Glucuronate 4-Hydroxy Triazolam Glucuronide
   4-Hydroxy Triazolam Glucuronide [extracellular space] -> 4-Hydroxy Triazolam Glucuronide [cytosol]
   Genes: 1279012.3.126_58.peg

41. beta-glucuronidase reaction product export 4-Hydroxytriazolam
   4-Hydroxytriazolam [cytosol] -> 4-Hydroxytriazolam [extracellular space]

42. transport of D-Glucuronate 4-Hydroxyvoriconazole Glucuronide
   4-Hydroxyvoriconazole Glucuronide [extracellular space] -> 4-Hydroxyvoriconazole Glucuronide [cytosol]
   Genes: 1279012.3.126_58.peg

43. beta-glucuronidase reaction product export 4-Hydroxyvoriconazole
   4-Hydroxyvoriconazole [cytosol] -> 4-Hydroxyvoriconazole [extracellular space]

44. transport of D-Glucuronate 5-hydroxy-fluvastatin-glucuronide
   5-hydroxy-fluvastatin-glucuronide [extracellular space] -> 5-hydroxy-fluvastatin-glucuronide [cytosol]
   Genes: 1279012.3.126_58.peg

45. beta-glucuronidase reaction product export 5-hydroxy-fluvastatin
   5-hydroxy-fluvastatin [cytosol] -> 5-hydroxy-fluvastatin [extracellular space]

46. transport of D-Glucuronate 5-Hydroxy-Sulfapyridine-O-Glucuronide
   5-Hydroxy-Sulfapyridine-O-Glucuronide [extracellular space] -> 5-Hydroxy-Sulfapyridine-O-Glucuronide [cytosol]
   Genes: 1279012.3.126_58.peg

47. beta-glucuronidase reaction product export 5-Hydroxy-Sulfapyridine
   5-Hydroxy-Sulfapyridine [cytosol] -> 5-Hydroxy-Sulfapyridine [extracellular space]

48. transport of D-Glucuronate 6-beta-OH-gliclazide-glucuronide
   6-beta-OH-gliclazide-glucuronide [extracellular space] -> 6-beta-OH-gliclazide-glucuronide [cytosol]
   Genes: 1279012.3.126_58.peg

49. beta-glucuronidase reaction product export 6-beta-OH-gliclazide
   6-beta-OH-gliclazide [cytosol] -> 6-beta-OH-gliclazide [extracellular space]

50. transport of D-Glucuronate 6-hydroxy-fluvastatin-glucuronide
   6-hydroxy-fluvastatin-glucuronide [extracellular space] -> 6-hydroxy-fluvastatin-glucuronide [cytosol]
   Genes: 1279012.3.126_58.peg

51. beta-glucuronidase reaction product export 6-hydroxy-fluvastatin
   6-hydroxy-fluvastatin [cytosol] -> 6-hydroxy-fluvastatin [extracellular space]

52. Transport of D-Glucuronate (in),7-beta-OH-gliclazide-glucuronide
   7-beta-OH-gliclazide-glucuronide [extracellular space] -> 7-beta-OH-gliclazide-glucuronide [cytosol]
   Genes: 1279012.3.126_58.peg

53. beta-glucuronidase reaction product export,7-beta-OH-gliclazide
   7-beta-OH-gliclazide [cytosol] -> 7-beta-OH-gliclazide [extracellular space]

54. transport of D-Glucuronate 7-hydroxy-Efavirenz Glucuronide
   7-hydroxy-Efavirenz Glucuronide [extracellular space] -> 7-hydroxy-Efavirenz Glucuronide [cytosol]
   Genes: 1279012.3.126_58.peg

55. beta-glucuronidase reaction product export 7-hydroxy-Efavirenz
   7-hydroxy-Efavirenz [cytosol] -> 7-hydroxy-Efavirenz [extracellular space]

56. transport of D-Glucuronate 8 14-Dihydroxyefavirenz Glucuronide
   8,14-Dihydroxyefavirenz Glucuronide [extracellular space] -> 8,14-Dihydroxyefavirenz Glucuronide [cytosol]
   Genes: 1279012.3.126_58.peg

57. beta-glucuronidase reaction product export 8 14-Dihydroxyefavirenz
   8,14-Dihydroxyefavirenz [cytosol] -> 8,14-Dihydroxyefavirenz [extracellular space]

58. transport of D-Glucuronate 8-hydroxy-Efavirenz Glucuronide
   8-hydroxy-Efavirenz Glucuronide [extracellular space] -> 8-hydroxy-Efavirenz Glucuronide [cytosol]
   Genes: 1279012.3.126_58.peg

59. beta-glucuronidase reaction product export 8-hydroxy-Efavirenz
   8-hydroxy-Efavirenz [cytosol] -> 8-hydroxy-Efavirenz [extracellular space]

60. Acetaldehyde Reversible Transport
   Acetaldehyde [extracellular space] <-> Acetaldehyde [cytosol]

61. N-acetylglucosamine transport via proton symport irreversible
   N-acetyl-D-glucosamine [extracellular space] + H+ [extracellular space] -> N-acetyl-D-glucosamine [cytosol] + H+ [cytosol]

62. N-Acetyl-D-glucosamine transport via PEP:Pyr PTS, EC 2.7.1.69
   N-acetyl-D-glucosamine [extracellular space] + Phosphoenolpyruvate [cytosol] -> N-acetyl-D-glucosamine 6-phosphate(2-) [cytosol] + Pyruvate [cytosol]
   Genes: G423_RS0107175 and unknown genes

63. transport of D-Glucuronate Acetaminophen glucuronide
   Acetaminophen glucuronide [extracellular space] -> Acetaminophen glucuronide [cytosol]
   Genes: 1279012.3.126_58.peg

64. transport of D-Glucuronate Acetaminophen Glucuronide
   Acetaminophen Glucuronide [extracellular space] -> Acetaminophen Glucuronide [cytosol]
   Genes: 1279012.3.126_58.peg

65. beta-glucuronidase reaction product export Acetaminophen
   acetaminophen/ paracetamol [cytosol] -> acetaminophen/ paracetamol [extracellular space]

66. N-acetylneuraminic acid uptake via ABC transporter
   N-acetylneuraminate [extracellular space] + ATP [cytosol] + H2O [cytosol] -> N-acetylneuraminate [cytosol] + ADP [cytosol] + H+ [cytosol] + phosphate [cytosol]

67. R acetoin diffusion
   (R)-Acetoin [extracellular space] <-> (R)-Acetoin [cytosol]

68. transport of D-Glucuronate Acetyl 4-Aminobenzoylglycine Glucuronide
   Acetyl 4-Aminobenzoylglycine Glucuronide [extracellular space] -> Acetyl 4-Aminobenzoylglycine Glucuronide [cytosol]
   Genes: 1279012.3.126_58.peg

69. beta-glucuronidase reaction product export Acetyl 4-Aminobenzoylglycine
   Acetyl 4-Aminobenzoylglycine [cytosol] -> Acetyl 4-Aminobenzoylglycine [extracellular space]

70. acetate transporter
   Acetate [extracellular space] <-> Acetate [cytosol]

71. Adenosylcobalamin transport via ABC system
   Adenosylcobalamin [extracellular space] + ATP [cytosol] + H2O [cytosol] -> Adenosylcobalamin [cytosol] + ADP [cytosol] + H+ [cytosol] + phosphate [cytosol]
   Genes: 1279012.3.1353_58.peg

72. L-alanyl-L-aspartate transport via ABC system
   L-alanyl-L-aspartate [extracellular space] + ATP [cytosol] + H2O [cytosol] -> ADP [cytosol] + L-alanyl-L-aspartate [cytosol] + H+ [cytosol] + phosphate [cytosol]
   Genes: G423_RS0108475 or (G423_RS0107990 or G423_RS0108465) or (G423_RS0108470 or G423_RS0107985) or (G423_RS0108455 or G423_RS0103875)

73. L-alanyl-L-glutamine transport via ABC system
   L-alanyl-L-glutamine [extracellular space] + ATP [cytosol] + H2O [cytosol] -> ADP [cytosol] + L-alanyl-L-glutamine [cytosol] + H+ [cytosol] + phosphate [cytosol]
   Genes: G423_RS0108475 or (G423_RS0108465 or G423_RS0107990) or (G423_RS0108470 or G423_RS0107985) or (G423_RS0108455 or G423_RS0103875)

74. L-alanyl-L-glutamate transport via ABC system
   L-alanyl-L-glutamate [extracellular space] + ATP [cytosol] + H2O [cytosol] -> ADP [cytosol] + L-alanyl-L-glutamate [cytosol] + H+ [cytosol] + phosphate [cytosol]
   Genes: G423_RS0108475 or (G423_RS0108465 or G423_RS0107990) or (G423_RS0108470 or G423_RS0107985) or (G423_RS0103875 or G423_RS0108455)

75. L-alanylglycine transport via ABC system
   L-alanylglycine [extracellular space] + ATP [cytosol] + H2O [cytosol] -> ADP [cytosol] + L-alanylglycine [cytosol] + H+ [cytosol] + phosphate [cytosol]
   Genes: G423_RS0108475 or (G423_RS0107990 or G423_RS0108465) or (G423_RS0107985 or G423_RS0108470) or (G423_RS0103875 or G423_RS0108455)

76. L-alanyl-L-histidine transport via ABC system
   L-alanyl-L-histidine [extracellular space] + ATP [cytosol] + H2O [cytosol] -> ADP [cytosol] + L-alanyl-L-histidine [cytosol] + H+ [cytosol] + phosphate [cytosol]
   Genes: G423_RS0108475 or (G423_RS0107990 or G423_RS0108465) or (G423_RS0107985 or G423_RS0108470) or (G423_RS0108455 or G423_RS0103875)

77. L-alanyl-L-leucine transport via ABC system
   L-alanyl-L-leucine [extracellular space] + ATP [cytosol] + H2O [cytosol] -> ADP [cytosol] + L-alanyl-L-leucine [cytosol] + H+ [cytosol] + phosphate [cytosol]
   Genes: G423_RS0108475 or (G423_RS0108465 or G423_RS0107990) or (G423_RS0107985 or G423_RS0108470) or (G423_RS0108455 or G423_RS0103875)

78. L-alanyl-L-threonine transport via ABC system
   L-alanyl-L-threonine [extracellular space] + ATP [cytosol] + H2O [cytosol] -> ADP [cytosol] + L-alanyl-L-threonine [cytosol] + H+ [cytosol] + phosphate [cytosol]
   Genes: G423_RS0108475 or (G423_RS0107990 or G423_RS0108465) or (G423_RS0107985 or G423_RS0108470) or (G423_RS0108455 or G423_RS0103875)

79. L-Alanine Reversible Transport via Proton Symport
   L-alanine [extracellular space] + H+ [extracellular space] <-> L-alanine [cytosol] + H+ [cytosol]

80. transport of D-Glucuronate 4-Hydroxyalprazolam Glucuronide
   4-Hydroxyalprazolam Glucuronide [extracellular space] -> 4-Hydroxyalprazolam Glucuronide [cytosol]
   Genes: 1279012.3.126_58.peg

81. beta-glucuronidase reaction product export 4-Hydroxyalprazolam
   4-Hydroxyalprazolam [cytosol] -> 4-Hydroxyalprazolam [extracellular space]

82. transport of D-Glucuronate Alpha-Hydroxyalprazolam Glucuronide
   Alpha-Hydroxyalprazolam Glucuronide [extracellular space] -> Alpha-Hydroxyalprazolam Glucuronide [cytosol]
   Genes: 1279012.3.126_58.peg

83. beta-glucuronidase reaction product export Alpha-Hydroxyalprazolam
   Alpha-Hydroxyalprazolam [cytosol] -> Alpha-Hydroxyalprazolam [extracellular space]

84. transport of D-Glucuronate Desmethylalfentanil Glucuronide (AM14 Glucuronide)
   Desmethylalfentanil Glucuronide (AM14 Glucuronide) [extracellular space] -> Desmethylalfentanil Glucuronide (AM14 Glucuronide) [cytosol]
   Genes: 1279012.3.126_58.peg

85. beta-glucuronidase reaction product export Desmethylalfentanil (AM14)
   Desmethylalfentanil (AM14) [cytosol] -> Desmethylalfentanil (AM14) [extracellular space]

86. beta-glucuronidase reaction product export AM1c (cyclosporine)
   AM1c (cyclosporine) [cytosol] -> AM1c (cyclosporine) [extracellular space]

87. transport of D-Glucuronate AM1c-glucuronide (cyclosporine)
   AM1c-glucuronide (cyclosporine) [extracellular space] -> AM1c-glucuronide (cyclosporine) [cytosol]
   Genes: 1279012.3.126_58.peg

88. transport of D-Glucuronate N-(4-Hydroxyphenyl)Propanamide Glucuronide (AM5 Glucuronide)
   N-(4-Hydroxyphenyl)Propanamide Glucuronide (AM5 Glucuronide) [extracellular space] -> N-(4-Hydroxyphenyl)Propanamide Glucuronide (AM5 Glucuronide) [cytosol]
   Genes: 1279012.3.126_58.peg

89. beta-glucuronidase reaction product export N-(4-Hydroxyphenyl)Propanamide (AM5)
   N-(4-Hydroxyphenyl)Propanamide (AM5) [cytosol] -> N-(4-Hydroxyphenyl)Propanamide (AM5) [extracellular space]

90. transport of D-Glucuronate Desmethylnoralfentanil Glucuronide (AM6 Glucuronide)
   Desmethylnoralfentanil Glucuronide (AM6 Glucuronide) [extracellular space] -> Desmethylnoralfentanil Glucuronide (AM6 Glucuronide) [cytosol]
   Genes: 1279012.3.126_58.peg

91. beta-glucuronidase reaction product export Desmethylnoralfentanil (AM6)
   Desmethylnoralfentanil (AM6) [cytosol] -> Desmethylnoralfentanil (AM6) [extracellular space]

92. transport of D-Glucuronate Carboxylamiodarone Glucuronide (M19)
   Carboxylamiodarone Glucuronide (M19) [extracellular space] -> Carboxylamiodarone Glucuronide (M19) [cytosol]
   Genes: 1279012.3.126_58.peg

93. beta-glucuronidase reaction product export Carboxylamiodarone (M12)
   Carboxylamiodarone (M12) [cytosol] -> Carboxylamiodarone (M12) [extracellular space]

94. transport of D-Glucuronate Amiodarone Glucuronide (M16)
   Amiodarone Glucuronide (M16) [extracellular space] -> Amiodarone Glucuronide (M16) [cytosol]
   Genes: 1279012.3.126_58.peg

95. beta-glucuronidase reaction product export Amiodarone
   Amiodarone [cytosol] -> Amiodarone [extracellular space]

96. transport of D-Glucuronate Amantadine M6 Glucuronide
   Amantadine M6 Glucuronide [extracellular space] -> Amantadine M6 Glucuronide [cytosol]
   Genes: 1279012.3.126_58.peg

97. beta-glucuronidase reaction product export Oxidation Product Of M3 M6
   Oxidation Product Of M3 M6 [cytosol] -> Oxidation Product Of M3 M6 [extracellular space]

98. transport of D-Glucuronate 4-Aminobenzoylglycine Glucuronide
   4-Aminobenzoylglycine Glucuronide [extracellular space] -> 4-Aminobenzoylglycine Glucuronide [cytosol]
   Genes: 1279012.3.126_58.peg

99. beta-glucuronidase reaction product export 4-Aminobenzoylglycine
   4-Aminobenzoylglycine [cytosol] -> 4-Aminobenzoylglycine [extracellular space]

100. arbutin transport via PEP:Pyr PTS
   Arbutin [extracellular space] + Phosphoenolpyruvate [cytosol] -> Arbutin 6-phosphate [cytosol] + Pyruvate [cytosol]
   Genes: (G423_RS0107020 or G423_RS0110475) and (G423_RS0107020 or G423_RS0110475) and G423_RS0107175 and (G423_RS0110475 or G423_RS0107020) and unknown gene

101. L-arabinose transport via ABC system, EC 3.6.3.17
   L-arabinose [extracellular space] + ATP [cytosol] + H2O [cytosol] -> ADP [cytosol] + L-arabinose [cytosol] + H+ [cytosol] + phosphate [cytosol]
   Genes: unknown genes and G423_RS0106625) or G423_RS0104660

102. L-arginine transport via ABC system, EC 3.6.3.21
   L-arginine [extracellular space] + ATP [cytosol] + H2O [cytosol] -> ADP [cytosol] + L-arginine [cytosol] + H+ [cytosol] + phosphate [cytosol]
   Genes: 1279012.3.1663_30.peg

103. Y+Lat2 Utilized Transport
   L-arginine [extracellular space] + Ornithine [cytosol] <-> L-arginine [cytosol] + Ornithine [extracellular space]
   Genes: 1279012.3.1042.peg or 1279012.3.1102.peg

104. L arginine transport in via proton symport
   L-arginine [extracellular space] + H+ [extracellular space] -> L-arginine [cytosol] + H+ [cytosol]

105. arsenobetaine transport in via ABC system
   Arsenobetaine [extracellular space] + ATP [cytosol] + H2O [cytosol] -> ADP [cytosol] + Arsenobetaine [cytosol] + H+ [cytosol] + phosphate [cytosol]
   Genes: G423_RS0102515 and G423_RS0102515 and G423_RS0102510

106. arsenobetaine transport in via proton symport
   Arsenobetaine [extracellular space] + H+ [extracellular space] <-> Arsenobetaine [cytosol] + H+ [cytosol]
   Genes: G423_RS0106065 or G423_RS0106070

107. L-asparagine reversible transport via proton symport
   L-asparagine [extracellular space] + H+ [extracellular space] <-> L-asparagine [cytosol] + H+ [cytosol]

108. L-aspartate reversible transport via proton symport
   L-aspartate [extracellular space] + H+ [extracellular space] <-> L-aspartate [cytosol] + H+ [cytosol]

109. beta-glucuronidase reaction product export atorvastatin-acid
   atorvastatin-acid [cytosol] -> atorvastatin-acid [extracellular space]

110. transport of D-Glucuronate atorvastatin-acyl-glucuronide / G2
   atorvastatin-acyl-glucuronide / G2 [extracellular space] -> atorvastatin-acyl-glucuronide / G2 [cytosol]
   Genes: 1279012.3.126_58.peg

111. transport of D-Glucuronate atorvastatin-ether-glucuronide -G1
   atorvastatin-ether-glucuronide -G1 [extracellular space] -> atorvastatin-ether-glucuronide -G1 [cytosol]
   Genes: 1279012.3.126_58.peg

112. transport of D-Glucuronate atorvastatin-lactone-ether-glucuronide / G3
   atorvastatin-lactone-ether-glucuronide / G3 [extracellular space] -> atorvastatin-lactone-ether-glucuronide / G3 [cytosol]
   Genes: 1279012.3.126_58.peg

113. beta-glucuronidase reaction product export atorvastatin-lactone
   atorvastatin-lactone [cytosol] -> atorvastatin-lactone [extracellular space]

114. transport of D-Glucuronate Bis-(P-Hydroxy-Phenyl)-Pyridyl-2-Methane Glucuronide
   Bis-(P-Hydroxy-Phenyl)-Pyridyl-2-Methane Glucuronide [extracellular space] -> Bis-(P-Hydroxy-Phenyl)-Pyridyl-2-Methane Glucuronide [cytosol]
   Genes: 1279012.3.126_58.peg

115. beta-glucuronidase reaction product export (Bis-(P-Hydroxyphenyl)-Pyridyl-2-Methane
   (Bis-(P-Hydroxyphenyl)-Pyridyl-2-Methane [cytosol] -> (Bis-(P-Hydroxyphenyl)-Pyridyl-2-Methane [extracellular space]

116. beta-glucuronidase reaction product export BILR 355
   BILR 355 [cytosol] -> BILR 355 [extracellular space]

117. transport of D-Glucuronate BILR M10
   BILR M10 [extracellular space] -> BILR M10 [cytosol]
   Genes: 1279012.3.126_58.peg

118. transport of D-Glucuronate BILR M12
   BILR M12 [extracellular space] -> BILR M12 [cytosol]
   Genes: 1279012.3.126_58.peg

119. beta-glucuronidase reaction product export BILR M14
   BILR M14 [cytosol] -> BILR M14 [extracellular space]

120. transport of D-Glucuronate BILR M15
   BILR M15 [extracellular space] -> BILR M15 [cytosol]
   Genes: 1279012.3.126_58.peg

121. transport of D-Glucuronate BILR M16
   BILR M16 [extracellular space] -> BILR M16 [cytosol]
   Genes: 1279012.3.126_58.peg

122. beta-glucuronidase reaction product export BILR M7
   BILR M7 [cytosol] -> BILR M7 [extracellular space]

123. transport of D-Glucuronate Bosentan Glucuronide
   Bosentan Glucuronide [extracellular space] -> Bosentan Glucuronide [cytosol]
   Genes: 1279012.3.126_58.peg

124. beta-glucuronidase reaction product export Bosentan
   Bosentan [cytosol] -> Bosentan [extracellular space]

125. transport of D-Glucuronate Benzoic acid glucuronide
   Benzoic Acid Glucuronide [extracellular space] -> Benzoic Acid Glucuronide [cytosol]
   Genes: 1279012.3.126_58.peg

126. beta-glucuronidase reaction product export Benzoate
   benzoate [cytosol] -> benzoate [extracellular space]

127. Transport of D-Glucuronate (in),S-carboxy ibuprofen glucuronide
   S-carboxy ibuprofen glucuronide [extracellular space] -> S-carboxy ibuprofen glucuronide [cytosol]
   Genes: 1279012.3.126_58.peg

128. beta-glucuronidase reaction product export,S-carboxy ibuprofen
   S-carboxy ibuprofen [cytosol] -> S-carboxy ibuprofen [extracellular space]

129. Calcium transport via proton antiport, irreversible
   calcium(2+) [extracellular space] + H+ [cytosol] -> calcium(2+) [cytosol] + H+ [extracellular space]

130. transport of D-Glucuronate Carbamazepine Glucuronide
   Carbamazepine Glucuronide [extracellular space] -> Carbamazepine Glucuronide [cytosol]
   Genes: 1279012.3.126_58.peg

131. beta-glucuronidase reaction product export Carbamazepine
   Carbamazepine [cytosol] -> Carbamazepine [extracellular space]

132. transport of D-Glucuronate CD6168 Glucuronide
   CD6168 Glucuronide [extracellular space] -> CD6168 Glucuronide [cytosol]
   Genes: 1279012.3.126_58.peg

133. beta-glucuronidase reaction product export CD6168
   CD6168 [cytosol] -> CD6168 [extracellular space]

134. cellobiose transport via PEPPyr PTS
   cellobiose [extracellular space] + Phosphoenolpyruvate [cytosol] -> 6-Phospho-beta-D-glucosyl-(1,4)-D-glucose [cytosol] + Pyruvate [cytosol]
   Genes: (G423_RS0110245 and G423_RS0110255) or G423_RS0110250

135. L-cysteinylglycine transport via ABC system
   ATP [cytosol] + L-cysteinylglycine [extracellular space] + H2O [cytosol] -> ADP [cytosol] + L-cysteinylglycine [cytosol] + H+ [cytosol] + phosphate [cytosol]
   Genes: G423_RS0108475 or (G423_RS0108465 or G423_RS0107990) or (G423_RS0108470 or G423_RS0107985) or (G423_RS0103875 or G423_RS0108455)

136. transport of D-Glucuronate Chloramphenicol 3-Glucuronide
   Chloramphenicol 3-Glucuronide [extracellular space] -> Chloramphenicol 3-Glucuronide [cytosol]
   Genes: 1279012.3.126_58.peg

137. choline transport via ABC system
   ATP [cytosol] + Choline [extracellular space] + H2O [cytosol] -> ADP [cytosol] + Choline [cytosol] + H+ [cytosol] + phosphate [cytosol]
   Genes: G423_RS0100845 and G423_RS0100840 and G423_RS0100835 and G423_RS0100850

138. Choline ABC transport
   ATP [cytosol] + Choline sulfate [extracellular space] + H2O [cytosol] -> ADP [cytosol] + Choline sulfate [cytosol] + H+ [cytosol] + phosphate [cytosol]
   Genes: G423_RS0100850 and G423_RS0100835 and G423_RS0100845 and G423_RS0100840

139. transport of D-Glucuronate Carboxycelecoxib Glucuronide
   Carboxycelecoxib Glucuronide [extracellular space] -> Carboxycelecoxib Glucuronide [cytosol]
   Genes: 1279012.3.126_58.peg

140. beta-glucuronidase reaction product export Carboxycelecoxib
   Carboxycelecoxib [cytosol] -> Carboxycelecoxib [extracellular space]

141. transport of D-Glucuronate Celecoxib Glucuronide
   Celecoxib Glucuronide [extracellular space] -> Celecoxib Glucuronide [cytosol]
   Genes: 1279012.3.126_58.peg

142. beta-glucuronidase reaction product export Celecoxib
   Celecoxib [cytosol] -> Celecoxib [extracellular space]

143. beta-glucuronidase reaction product export Clopidogrel Carboxylic Acid
   Clopidogrel Carboxylic Acid [cytosol] -> Clopidogrel Carboxylic Acid [extracellular space]

144. transport of D-Glucuronate Clopidogrel Acyl-Beta-D-Glucuronide
   Clopidogrel Acyl-Beta-D-Glucuronide [extracellular space] -> Clopidogrel Acyl-Beta-D-Glucuronide [cytosol]
   Genes: 1279012.3.126_58.peg

145. CO2 Transporter via Diffusion
   CO2 [extracellular space] <-> CO2 [cytosol]

146. cobalt transport in/out via permease (no H+)
   Co2+ [cytosol] <-> Co2+ [extracellular space]
   Genes: G423_RS0103025 or G423_RS0106555 or G423_RS0107440

147. L-carnitine transport via ABC system
   ATP [cytosol] + L-Carnitine [extracellular space] + H2O [cytosol] -> ADP [cytosol] + L-Carnitine [cytosol] + H+ [cytosol] + phosphate [cytosol]
   Genes: G423_RS0100835 and G423_RS0100850 and G423_RS0100845 and G423_RS0100840

148. beta-glucuronidase reaction product export cerivastatin-M1
   cerivastatin-M1 [cytosol] -> cerivastatin-M1 [extracellular space]

149. beta-glucuronidase reaction product export cerivastatin-M23
   cerivastatin-M23 [cytosol] -> cerivastatin-M23 [extracellular space]

150. Crotono-betaine ABC transport
   ATP [cytosol] + crotonobetaine [extracellular space] + H2O [cytosol] -> ADP [cytosol] + crotonobetaine [cytosol] + H+ [cytosol] + phosphate [cytosol]
   Genes: G423_RS0102515 and G423_RS0102510 and G423_RS0102515

151. transport of D-Glucuronate cerivastatin-M1-glucuronide
   cerivastatin-M1-glucuronide [extracellular space] -> cerivastatin-M1-glucuronide [cytosol]
   Genes: 1279012.3.126_58.peg

152. transport of D-Glucuronate cerivastatin-M23-glucuronide
   cerivastatin-M23-glucuronide [extracellular space] -> cerivastatin-M23-glucuronide [cytosol]
   Genes: 1279012.3.126_58.peg

153. L-cysteine transport via ABC system, EC 3.6.3.21
   ATP [cytosol] + L-cysteine [extracellular space] + H2O [cytosol] -> ADP [cytosol] + L-cysteine [cytosol] + H+ [cytosol] + phosphate [cytosol]
   Genes: 1279012.3.2053_20.peg or 1279012.3.2054_19.peg or 1279012.3.657_19.peg

154. transport of D-Glucuronate Deaminated Amiodarone Glucuronide (M14)
   Deaminated Amiodarone Glucuronide (M14) [extracellular space] -> Deaminated Amiodarone Glucuronide (M14) [cytosol]
   Genes: 1279012.3.126_58.peg

155. beta-glucuronidase reaction product export Deaminated Amiodarone (M5)
   Deaminated Amiodarone (M5) [cytosol] -> Deaminated Amiodarone (M5) [extracellular space]

156. diacetyl transport out via proton antiport
   Diacetyl [cytosol] + H+ [extracellular space] -> Diacetyl [extracellular space] + H+ [cytosol]

157. M-diaminopimelic acid ABC transport
   meso-2,6-Diaminoheptanedioate [extracellular space] + ATP [cytosol] + H2O [cytosol] -> meso-2,6-Diaminoheptanedioate [cytosol] + ADP [cytosol] + H+ [cytosol] + phosphate [cytosol]

158. transport of D-Glucuronate Diclofenac Acyl Glucuronide
   Diclofenac Acyl Glucuronide [extracellular space] -> Diclofenac Acyl Glucuronide [cytosol]
   Genes: 1279012.3.126_58.peg

159. beta-glucuronidase reaction product export Diclofenac
   Diclofenac [cytosol] -> Diclofenac [extracellular space]

Subsystem: Transport, extracellular